Pathway: Carbon metabolism - Yoonia vestfoldensis
KEGG pathway lvs01200
Organism: Yoonia vestfoldensis (Prokaryotes > Bacteria > Alphaproteobacteria > Yoonia)
The steps and any description are KEGG's general ones. This genome's genes are matched to them by orthology.
Class: Pathway map

Carbon metabolism is the most basic aspect of life. This map presents an overall view of central carbon metabolism, where the number of carbons is shown for each compound denoted by a circle, excluding a cofactor (CoA, CoM, THF, or THMPT) that is replaced by an asterisk. The map contains carbon utilization pathways of glycolysis (map00010), pentose phosphate pathway (map00030), and citrate cycle (map00020), and six known carbon fixation pathways (map00710 and map00720) as well as some pathways of methane metabolism (map00680). The six carbon fixation pathways are: (1) reductive pentose phosphate cycle (Calvin cycle) in plants and cyanobacteria that perform oxygenic photosynthesis, (2) reductive citrate cycle in photosynthetic green sulfur bacteria and some chemolithoautotrophs, (3) 3-hydroxypropionate bi-cycle in photosynthetic green nonsulfur bacteria, two variants of 4-hydroxybutyrate pathways in Crenarchaeota called (4) hydroxypropionate-hydroxybutyrate cycle and (5) dicarboxylate-hydroxybutyrate cycle, and (6) reductive acetyl-CoA pathway in methanogenic bacteria.

## Ethylmalonyl pathway (module M00373, complete in this genome)
1. Acetyl-CoA <=> Acetoacetyl-CoA. 2 Acetyl-CoA <=> CoA + Acetoacetyl-CoA (R00238, EC 2.3.1.9). Catalysed by acetyl-CoA C-acetyltransferase: thlA (LOKVESSMR4R_00300), fadA (LOKVESSMR4R_00509), bktB (LOKVESSMR4R_02347), phbA (LOKVESSMR4R_02966).
2. Acetoacetyl-CoA <=> (R)-3-Hydroxybutanoyl-CoA. (R)-3-Hydroxybutanoyl-CoA + NADP+ <=> Acetoacetyl-CoA + NADPH + H+ (R01977, EC 1.1.1.36). Catalysed by acetoacetyl-CoA reductase: fabG (LOKVESSMR4R_02965).
3. (R)-3-Hydroxybutanoyl-CoA <=> Crotonoyl-CoA. (R)-3-Hydroxybutanoyl-CoA <=> Crotonoyl-CoA + H2O (R03027, EC 4.2.1.55). Catalysed by 3-hydroxybutyryl-CoA dehydratase: phaJ (LOKVESSMR4R_00151).
4. Crotonoyl-CoA => (2S)-Ethylmalonyl-CoA. (2S)-Ethylmalonyl-CoA + NADP+ <=> Crotonoyl-CoA + CO2 + NADPH + H+ (R09291, EC 1.3.1.85). Catalysed by crotonyl-CoA carboxylase/reductase: ccrA2 (LOKVESSMR4R_02786).
5. (2S)-Ethylmalonyl-CoA <=> (2R)-Ethylmalonyl-CoA (R09979, EC 5.1.99.1). Catalysed by methylmalonyl-CoA/ethylmalonyl-CoA epimerase: LOKVESSMR4R_00467.
6. (2R)-Ethylmalonyl-CoA <=> (2S)-Methylsuccinyl-CoA (R09292, EC 5.4.99.63). Catalysed by ethylmalonyl-CoA mutase: mutB (LOKVESSMR4R_02788).
7. (2S)-Methylsuccinyl-CoA => 2-Methylfumaryl-CoA. (2S)-Methylsuccinyl-CoA + Electron-transferring flavoprotein <=> 2-Methylfumaryl-CoA + Reduced electron-transferring flavoprotein (R09293, EC 1.3.8.12). Catalysed by (2S)-methylsuccinyl-CoA dehydrogenase: mcd (LOKVESSMR4R_00199).
8. 2-Methylfumaryl-CoA <=> L-erythro-3-Methylmalyl-CoA. L-erythro-3-Methylmalyl-CoA <=> 2-Methylfumaryl-CoA + H2O (R05076, EC 4.2.1.148). Catalysed by 2-methylfumaryl-CoA hydratase: mch (LOKVESSMR4R_02800).
9. L-erythro-3-Methylmalyl-CoA <=> Propanoyl-CoA + Glyoxylate. Propanoyl-CoA + Glyoxylate <=> L-erythro-3-Methylmalyl-CoA (R00934, EC 4.1.3.24). Catalysed by malyl-CoA/(S)-citramalyl-CoA lyase: mcl1 (LOKVESSMR4R_02838).
10. Glyoxylate <=> L-Malyl-CoA. L-Malyl-CoA <=> Acetyl-CoA + Glyoxylate (R00473, EC 4.1.3.24). Catalysed by malyl-CoA/(S)-citramalyl-CoA lyase: mcl1.
11. L-Malyl-CoA => (S)-Malate. L-Malyl-CoA + H2O <=> (S)-Malate + CoA (R10612, EC 3.1.2.30). Catalysed by (3S)-malyl-CoA thioesterase: mcl2 (LOKVESSMR4R_02803).
12. From the product of step 9: Propanoyl-CoA => (S)-Methylmalonyl-CoA. ATP + Propanoyl-CoA + HCO3- <=> ADP + Orthophosphate + (S)-Methylmalonyl-CoA (R01859, EC 6.4.1.3). Catalysed by propionyl-CoA carboxylase alpha subunit: accA1 (LOKVESSMR4R_02128); propionyl-CoA carboxylase beta subunit: pccB (LOKVESSMR4R_02131).
13. (S)-Methylmalonyl-CoA => (R)-Methylmalonyl-CoA. (R)-Methylmalonyl-CoA <=> (S)-Methylmalonyl-CoA (R02765, EC 5.1.99.1). Catalysed by methylmalonyl-CoA/ethylmalonyl-CoA epimerase: LOKVESSMR4R_00467.
14. (R)-Methylmalonyl-CoA <=> Succinyl-CoA (R00833, EC 5.4.99.2). Catalysed by methylmalonyl-CoA mutase: scpA (LOKVESSMR4R_02126).

## Citrate cycle (TCA cycle, Krebs cycle) (module M00009, complete in this genome)
1. Acetyl-CoA + Oxaloacetate <=> Citrate. Citrate + CoA <=> Acetyl-CoA + H2O + Oxaloacetate (R00351, EC 2.3.3.1). Catalysed by citrate synthase: gltA (LOKVESSMR4R_01244).
2. Citrate => Isocitrate. Citrate <=> cis-Aconitate + H2O (R01325, EC 4.2.1.3). Catalysed by aconitate hydratase A / 2-methylisocitrate dehydratase: acnA (LOKVESSMR4R_01743). Then: Isocitrate <=> cis-Aconitate + H2O (R01900, EC 4.2.1.3). Catalysed by aconitate hydratase A / 2-methylisocitrate dehydratase: acnA. Alternatively: Citrate <=> Isocitrate (R01324, EC 4.2.1.3). Catalysed by aconitate hydratase A / 2-methylisocitrate dehydratase: acnA.
3. Isocitrate => 2-Oxoglutarate. Isocitrate + NADP+ <=> Oxalosuccinate + NADPH + H+ (R01899, EC 1.1.1.42). Catalysed by isocitrate dehydrogenase: icd (LOKVESSMR4R_01317). Then: Oxalosuccinate <=> 2-Oxoglutarate + CO2 (R00268, EC 1.1.1.42). Catalysed by isocitrate dehydrogenase: icd. Alternatively: Isocitrate + NADP+ <=> 2-Oxoglutarate + CO2 + NADPH + H+ (R00267, EC 1.1.1.42). Catalysed by isocitrate dehydrogenase: icd.
4. 2-Oxoglutarate + Enzyme N6-(lipoyl)lysine => [Dihydrolipoyllysine-residue succinyltransferase] S-succinyldihydrolipoyllysine. 2-Oxoglutarate + Thiamin diphosphate <=> 3-Carboxy-1-hydroxypropyl-ThPP + CO2 (R00621, EC 1.2.4.2). Catalysed by 2-oxoglutarate dehydrogenase E1 component: sucA (LOKVESSMR4R_02809). Then: 3-Carboxy-1-hydroxypropyl-ThPP + Enzyme N6-(lipoyl)lysine <=> [Dihydrolipoyllysine-residue succinyltransferase] S-succinyldihydrolipoyllysine + Thiamin diphosphate (R03316, EC 1.2.4.2). Catalysed by 2-oxoglutarate dehydrogenase E1 component: sucA. Alternatively: 2-Oxoglutarate + Enzyme N6-(lipoyl)lysine <=> [Dihydrolipoyllysine-residue succinyltransferase] S-succinyldihydrolipoyllysine + CO2 (R01700, EC 1.2.4.2). Catalysed by 2-oxoglutarate dehydrogenase E1 component: sucA.
5. [Dihydrolipoyllysine-residue succinyltransferase] S-succinyldihydrolipoyllysine => Succinyl-CoA + Enzyme N6-(dihydrolipoyl)lysine. Succinyl-CoA + Enzyme N6-(dihydrolipoyl)lysine <=> CoA + [Dihydrolipoyllysine-residue succinyltransferase] S-succinyldihydrolipoyllysine (R02570, EC 2.3.1.61). Catalysed by 2-oxoglutarate dehydrogenase E2 component (dihydrolipoamide succinyltransferase): sucB (LOKVESSMR4R_02810).
6. Enzyme N6-(dihydrolipoyl)lysine => Enzyme N6-(lipoyl)lysine. Enzyme N6-(dihydrolipoyl)lysine + NAD+ <=> Enzyme N6-(lipoyl)lysine + NADH + H+ (R07618, EC 1.8.1.4). Catalysed by dihydrolipoyl dehydrogenase: lpd (LOKVESSMR4R_01211), lpd3 (LOKVESSMR4R_02812).
7. Succinyl-CoA <=> Succinate. ATP + Succinate + CoA <=> ADP + Orthophosphate + Succinyl-CoA (R00405, EC 6.2.1.5). Catalysed by succinyl-CoA synthetase alpha subunit: sucD (LOKVESSMR4R_02808); succinyl-CoA synthetase beta subunit: sucC (LOKVESSMR4R_02807).
8. Succinate <=> Fumarate. Quinone + Succinate <=> Hydroquinone + Fumarate (R02164, EC 1.3.5.1). Catalysed by succinate dehydrogenase flavoprotein subunit: sdhA (LOKVESSMR4R_02797); succinate dehydrogenase iron-sulfur subunit: sdhB (LOKVESSMR4R_02793); succinate dehydrogenase cytochrome b subunit: sdhC (LOKVESSMR4R_02799); succinate dehydrogenase membrane anchor subunit: LOKVESSMR4R_02798.
9. Fumarate <=> (S)-Malate. (S)-Malate <=> Fumarate + H2O (R01082, EC 4.2.1.2). Catalysed by fumarate hydratase, class II: fumC (LOKVESSMR4R_01342).
10. (S)-Malate <=> Oxaloacetate. (S)-Malate + NAD+ <=> Oxaloacetate + NADH + H+ (R00342, EC 1.1.1.37). Catalysed by malate dehydrogenase: mdh (LOKVESSMR4R_02806).

## Glycolysis, core module involving three-carbon compounds (module M00002, complete in this genome)
1. Glycerone phosphate <=> D-Glyceraldehyde 3-phosphate. D-Glyceraldehyde 3-phosphate <=> Glycerone phosphate (R01015, EC 5.3.1.1). Catalysed by triosephosphate isomerase (TIM): tpiA (LOKVESSMR4R_01172).
2. D-Glyceraldehyde 3-phosphate <=> 3-Phospho-D-glyceroyl phosphate. D-Glyceraldehyde 3-phosphate + Orthophosphate + NAD+ <=> 3-Phospho-D-glyceroyl phosphate + NADH + H+ (R01061, EC 1.2.1.12). Catalysed by glyceraldehyde 3-phosphate dehydrogenase (phosphorylating): gapA (LOKVESSMR4R_01221), gap (LOKVESSMR4R_01223), gap1 (LOKVESSMR4R_02978).
3. 3-Phospho-D-glyceroyl phosphate <=> 3-Phospho-D-glycerate. ATP + 3-Phospho-D-glycerate <=> ADP + 3-Phospho-D-glyceroyl phosphate (R01512, EC 2.7.2.3). Catalysed by phosphoglycerate kinase: pgk (LOKVESSMR4R_01690).
4. 3-Phospho-D-glycerate <=> 2-Phospho-D-glycerate. 2-Phospho-D-glycerate <=> 3-Phospho-D-glycerate (R01518, EC 5.4.2.12). Catalysed by 2,3-bisphosphoglycerate-independent phosphoglycerate mutase: gpmI (LOKVESSMR4R_02909).
5. 2-Phospho-D-glycerate <=> Phosphoenolpyruvate. 2-Phospho-D-glycerate <=> Phosphoenolpyruvate + H2O (R00658, EC 4.2.1.11). Catalysed by enolase 1/2/3: eno (LOKVESSMR4R_01266).
6. Phosphoenolpyruvate => Pyruvate. ATP + Pyruvate <=> ADP + Phosphoenolpyruvate (R00200, EC 2.7.1.40). Catalysed by pyruvate kinase: ttuE (LOKVESSMR4R_00291).

## Pentose phosphate pathway, non-oxidative phase, fructose-6P => ribose-5P (module M00007, complete in this genome)
1. D-Fructose 6-phosphate + D-Glyceraldehyde 3-phosphate <=> D-Erythrose 4-phosphate + D-Xylulose 5-phosphate (R01067, EC 2.2.1.1). Catalysed by transketolase: tktA (LOKVESSMR4R_01224).
2. D-Erythrose 4-phosphate + D-Fructose 6-phosphate <=> Sedoheptulose 7-phosphate + D-Glyceraldehyde 3-phosphate. Sedoheptulose 7-phosphate + D-Glyceraldehyde 3-phosphate <=> D-Erythrose 4-phosphate + D-Fructose 6-phosphate (R08575, EC 2.2.1.2). Catalysed by transaldolase: tal (LOKVESSMR4R_00459).
3. Sedoheptulose 7-phosphate + D-Glyceraldehyde 3-phosphate <=> D-Ribose 5-phosphate + D-Xylulose 5-phosphate (R01641, EC 2.2.1.1). Catalysed by transketolase: tktA.
4. D-Xylulose 5-phosphate <=> D-Ribulose 5-phosphate. D-Ribulose 5-phosphate <=> D-Xylulose 5-phosphate (R01529, EC 5.1.3.1). Catalysed by ribulose-phosphate 3-epimerase: rpe (LOKVESSMR4R_00354).
5. D-Ribulose 5-phosphate <=> D-Ribose 5-phosphate. D-Ribose 5-phosphate <=> D-Ribulose 5-phosphate (R01056, EC 5.3.1.6). Catalysed by ribose 5-phosphate isomerase A: rpiA (LOKVESSMR4R_00922).

## Entner-Doudoroff pathway, glucose-6P => glyceraldehyde-3P + pyruvate (module M00008, complete in this genome)
1. beta-D-Glucose 6-phosphate => D-Glucono-1,5-lactone 6-phosphate. beta-D-Glucose 6-phosphate + NADP+ <=> D-Glucono-1,5-lactone 6-phosphate + NADPH + H+ (R02736, EC 1.1.1.363, 1.1.1.49). Catalysed by glucose-6-phosphate 1-dehydrogenase: zwf (LOKVESSMR4R_01284).
2. D-Glucono-1,5-lactone 6-phosphate => 6-Phospho-D-gluconate. D-Glucono-1,5-lactone 6-phosphate + H2O <=> 6-Phospho-D-gluconate (R02035, EC 3.1.1.31). Catalysed by 6-phosphogluconolactonase: pgl (LOKVESSMR4R_01285).
3. 6-Phospho-D-gluconate => 2-Dehydro-3-deoxy-6-phospho-D-gluconate. 6-Phospho-D-gluconate <=> 2-Dehydro-3-deoxy-6-phospho-D-gluconate + H2O (R02036, EC 4.2.1.12). Catalysed by phosphogluconate dehydratase: edd (LOKVESSMR4R_01667).
4. 2-Dehydro-3-deoxy-6-phospho-D-gluconate <=> D-Glyceraldehyde 3-phosphate + Pyruvate (R05605, EC 4.1.2.14). Catalysed by 2-dehydro-3-deoxyphosphogluconate aldolase / (4S)-4-hydroxy-2-oxoglutarate aldolase: eda (LOKVESSMR4R_01668).

## Serine biosynthesis, glycerate-3P => serine (module M00020, complete in this genome)
1. 3-Phospho-D-glycerate => 3-Phosphonooxypyruvate. 3-Phospho-D-glycerate + NAD+ <=> 3-Phosphonooxypyruvate + NADH + H+ (R01513, EC 1.1.1.95). Catalysed by D-3-phosphoglycerate dehydrogenase / 2-oxoglutarate reductase: serA (LOKVESSMR4R_00260).
2. 3-Phosphonooxypyruvate => O-Phospho-L-serine. O-Phospho-L-serine + 2-Oxoglutarate <=> 3-Phosphonooxypyruvate + L-Glutamate (R04173, EC 2.6.1.52). Catalysed by phosphoserine aminotransferase: serC (LOKVESSMR4R_00261).
3. O-Phospho-L-serine => L-Serine. O-Phospho-L-serine + H2O <=> L-Serine + Orthophosphate (R00582, EC 3.1.3.3). Catalysed by phosphoserine phosphatase: serB (LOKVESSMR4R_00263).

## Cysteine biosynthesis, serine => cysteine (module M00021, complete in this genome)
1. L-Serine => O-Acetyl-L-serine. L-Serine + Acetyl-CoA <=> O-Acetyl-L-serine + CoA (R00586, EC 2.3.1.30). Catalysed by serine O-acetyltransferase: cysE (LOKVESSMR4R_01696).
2. O-Acetyl-L-serine + Hydrogen sulfide => L-Cysteine. O-Acetyl-L-serine + Hydrogen sulfide <=> L-Cysteine + Acetate (R00897, EC 2.5.1.47). Catalysed by cysteine synthase: cbs (LOKVESSMR4R_01361).

## CAM (Crassulacean acid metabolism), light (module M00169, complete in this genome)
1. (S)-Malate <=> Pyruvate + CO2. (S)-Malate + NADP+ <=> Pyruvate + CO2 + NADPH + H+ (R00216, EC 1.1.1.40). Catalysed by malate dehydrogenase (oxaloacetate-decarboxylating)(NADP+): maeB (LOKVESSMR4R_00498), tme (LOKVESSMR4R_03563).
2. Pyruvate => Phosphoenolpyruvate. ATP + Pyruvate + Orthophosphate <=> AMP + Phosphoenolpyruvate + Diphosphate (R00206, EC 2.7.9.1). Catalysed by pyruvate, orthophosphate dikinase: ppdK (LOKVESSMR4R_01034).

## Reductive pentose phosphate cycle (Calvin cycle) (module M00165, partly present)
1. CO2 + D-Ribulose 1,5-bisphosphate => 3-Phospho-D-glycerate. Reaction R00024. No gene is listed for this step.
2. 3-Phospho-D-glycerate <=> 3-Phospho-D-glyceroyl phosphate. Reaction R01512 (pgk), as in step 3 of module M00002.
3. 3-Phospho-D-glyceroyl phosphate <=> D-Glyceraldehyde 3-phosphate. Reaction R01061 (gapA, gap, gap1), as in step 2 of module M00002.
4. D-Glyceraldehyde 3-phosphate <=> Glycerone phosphate. Reaction R01015 (tpiA), as in step 1 of module M00002.
5. D-Glyceraldehyde 3-phosphate + Glycerone phosphate <=> D-Fructose 1,6-bisphosphate. D-Fructose 1,6-bisphosphate <=> Glycerone phosphate + D-Glyceraldehyde 3-phosphate (R01068, EC 4.1.2.13). Catalysed by fructose-bisphosphate aldolase, class II: fba (LOKVESSMR4R_00619); fructose-bisphosphate aldolase, class I: fbaB (LOKVESSMR4R_01691).
6. D-Fructose 1,6-bisphosphate => D-Fructose 6-phosphate. D-Fructose 1,6-bisphosphate + H2O <=> D-Fructose 6-phosphate + Orthophosphate (R00762, EC 3.1.3.11). Catalysed by fructose-1,6-bisphosphatase II / sedoheptulose-1,7-bisphosphatase: glpX (LOKVESSMR4R_02089).
7. D-Fructose 6-phosphate + D-Glyceraldehyde 3-phosphate <=> D-Erythrose 4-phosphate + D-Xylulose 5-phosphate. Reaction R01067 (tktA), as in step 1 of module M00007.
8. D-Erythrose 4-phosphate + Glycerone phosphate => Sedoheptulose 1,7-bisphosphate. Sedoheptulose 1,7-bisphosphate <=> Glycerone phosphate + D-Erythrose 4-phosphate (R01829, EC 4.1.2.13). Catalysed by fructose-bisphosphate aldolase, class II: fba; fructose-bisphosphate aldolase, class I: fbaB.
9. From the product of step 7: D-Erythrose 4-phosphate + D-Fructose 6-phosphate <=> Sedoheptulose 7-phosphate + D-Glyceraldehyde 3-phosphate. Reaction R08575 (tal), as in step 2 of module M00007.
10. From the product of step 8: Sedoheptulose 1,7-bisphosphate => Sedoheptulose 7-phosphate. Sedoheptulose 1,7-bisphosphate + H2O <=> Sedoheptulose 7-phosphate + Orthophosphate (R01845, EC 3.1.3.11, 3.1.3.37). Catalysed by fructose-1,6-bisphosphatase II / sedoheptulose-1,7-bisphosphatase: glpX.
11. Sedoheptulose 7-phosphate + D-Glyceraldehyde 3-phosphate <=> D-Ribose 5-phosphate + D-Xylulose 5-phosphate. Reaction R01641 (tktA), as in step 3 of module M00007.
12. D-Ribose 5-phosphate <=> D-Ribulose 5-phosphate. Reaction R01056 (rpiA), as in step 5 of module M00007.
13. From the product of step 11: D-Xylulose 5-phosphate <=> D-Ribulose 5-phosphate. Reaction R01529 (rpe), as in step 4 of module M00007.
14. D-Ribulose 5-phosphate => D-Ribulose 1,5-bisphosphate. Reaction R01523. No gene is listed for this step.

## 3-Hydroxypropionate bi-cycle (module M00376, partly present)
1. Acetyl-CoA => Malonyl-CoA. ATP + Acetyl-CoA + HCO3- <=> ADP + Orthophosphate + Malonyl-CoA (R00742, EC 6.4.1.2). Catalysed by acetyl-CoA carboxylase, biotin carboxylase subunit: accC (LOKVESSMR4R_02029); acetyl-CoA carboxylase carboxyl transferase subunit alpha: accA (LOKVESSMR4R_02839); acetyl-CoA carboxylase carboxyl transferase subunit beta: accD (LOKVESSMR4R_02944); acetyl-CoA carboxylase biotin carboxyl carrier protein: accB (LOKVESSMR4R_02028).
2. Malonyl-CoA => 3-Oxopropanoate. Reaction R00740. No gene is listed for this step.
3. 3-Oxopropanoate => 3-Hydroxypropanoate. Reaction R09289. No gene is listed for this step.
4. 3-Hydroxypropanoate => 3-Hydroxypropionyl-CoA. Reaction R09286. No gene is listed for this step.
5. 3-Hydroxypropionyl-CoA => Propenoyl-CoA. 3-Hydroxypropionyl-CoA <=> Propenoyl-CoA + H2O (R03045, EC 4.2.1.17). Catalysed by 3-hydroxyacyl-CoA dehydrogenase / enoyl-CoA hydratase / 3-hydroxybutyryl-CoA epimerase: fadJ (LOKVESSMR4R_00508).
6. Propenoyl-CoA => Propanoyl-CoA. Reaction R00919. No gene is listed for this step.
7. Propanoyl-CoA => (S)-Methylmalonyl-CoA. Reaction R01859 (accA1, pccB), as in step 12 of module M00373.
8. (S)-Methylmalonyl-CoA => (R)-Methylmalonyl-CoA. Reaction R02765 (LOKVESSMR4R_00467), as in step 13 of module M00373.
9. (R)-Methylmalonyl-CoA => Succinyl-CoA. Reaction R00833 (scpA), as in step 14 of module M00373.
10. Succinyl-CoA <=> Succinate. Reaction R00406. No gene is listed for this step.
11. Succinate <=> Fumarate. Reaction R02164 (sdhA, sdhB, sdhC, LOKVESSMR4R_02798), as in step 8 of module M00009.
12. Fumarate <=> (S)-Malate. Reaction R01082 (fumC), as in step 9 of module M00009.
13. (S)-Malate <=> L-Malyl-CoA. Reaction R00406. No gene is listed for this step.
14. L-Malyl-CoA <=> Acetyl-CoA + Glyoxylate. Reaction R00473 (mcl1), as in step 10 of module M00373.
15. From the product of step 6: Propanoyl-CoA <=> L-erythro-3-Methylmalyl-CoA. Reaction R00934 (mcl1), as in step 9 of module M00373.
16. L-erythro-3-Methylmalyl-CoA <=> 2-Methylfumaryl-CoA. Reaction R05076 (mch), as in step 8 of module M00373.
17. 2-Methylfumaryl-CoA => 3-Methylfumaryl-CoA. Reaction R09283. No gene is listed for this step.
18. 3-Methylfumaryl-CoA => (3S)-Citramalyl-CoA. Reaction R09282. No gene is listed for this step.
19. (3S)-Citramalyl-CoA <=> Acetyl-CoA + Pyruvate (R00237, EC 4.1.3.25). Catalysed by malyl-CoA/(S)-citramalyl-CoA lyase: mcl1.

## Pentose phosphate pathway (Pentose phosphate cycle) (module M00004, partly present)
1. beta-D-Glucose 6-phosphate => D-Glucono-1,5-lactone 6-phosphate. Reaction R02736 (zwf), as in step 1 of module M00008. Alternatively: beta-D-Glucose 6-phosphate + NAD+ <=> D-Glucono-1,5-lactone 6-phosphate + NADH + H+ (R10907, EC 1.1.1.363). Catalysed by glucose-6-phosphate 1-dehydrogenase: zwf.
2. D-Glucono-1,5-lactone 6-phosphate => 6-Phospho-D-gluconate. Reaction R02035 (pgl), as in step 2 of module M00008.
3. 6-Phospho-D-gluconate => D-Ribulose 5-phosphate. Reaction R01528 or R10221. No gene is listed for this step.
4. D-Ribulose 5-phosphate <=> D-Xylulose 5-phosphate. Reaction R01529 (rpe), as in step 4 of module M00007.
5. From the product of step 3: D-Ribulose 5-phosphate <=> D-Ribose 5-phosphate. Reaction R01056 (rpiA), as in step 5 of module M00007.
6. D-Ribose 5-phosphate + D-Xylulose 5-phosphate <=> Sedoheptulose 7-phosphate + D-Glyceraldehyde 3-phosphate. Reaction R01641 (tktA), as in step 3 of module M00007.
7. Sedoheptulose 7-phosphate + D-Glyceraldehyde 3-phosphate <=> D-Erythrose 4-phosphate + D-Fructose 6-phosphate. Reaction R08575 (tal), as in step 2 of module M00007.
8. D-Erythrose 4-phosphate + D-Xylulose 5-phosphate <=> D-Fructose 6-phosphate + D-Glyceraldehyde 3-phosphate. Reaction R01067 (tktA), as in step 1 of module M00007.
9. D-Fructose 6-phosphate <=> alpha-D-Glucose 6-phosphate. alpha-D-Glucose 6-phosphate <=> D-Fructose 6-phosphate (R13199, EC 5.3.1.9). Catalysed by glucose-6-phosphate isomerase: pgi (LOKVESSMR4R_01286).
10. alpha-D-Glucose 6-phosphate <=> beta-D-Glucose 6-phosphate (R02739, EC 5.3.1.9). Catalysed by glucose-6-phosphate isomerase: pgi.

## Formaldehyde assimilation, serine pathway (module M00346, partly present)
1. Glycine => L-Serine. 5,10-Methylenetetrahydrofolate + Glycine + H2O <=> Tetrahydrofolate + L-Serine (R00945, EC 2.1.2.1). Catalysed by glycine hydroxymethyltransferase: glyA2 (LOKVESSMR4R_00493), glyA2 (LOKVESSMR4R_01092).
2. L-Serine => Hydroxypyruvate. L-Serine + Glyoxylate <=> Hydroxypyruvate + Glycine (R00588, EC 2.6.1.45). Catalysed by alanine-glyoxylate transaminase / serine-glyoxylate transaminase / serine-pyruvate transaminase: LOKVESSMR4R_02647.
3. Hydroxypyruvate => D-Glycerate. Reaction R01388. No gene is listed for this step.
4. D-Glycerate => 2-Phospho-D-glycerate. D-Glycerate + ATP <=> 2-Phospho-D-glycerate + ADP (R08572, EC 2.7.1.165). Catalysed by glycerate 2-kinase: LOKVESSMR4R_01996.
5. 2-Phospho-D-glycerate <=> Phosphoenolpyruvate. Reaction R00658 (eno), as in step 5 of module M00002.
6. Phosphoenolpyruvate => Oxaloacetate. Reaction R00345. No gene is listed for this step.
7. Oxaloacetate <=> (S)-Malate. Reaction R00342 (mdh), as in step 10 of module M00009.
8. (S)-Malate => L-Malyl-CoA. Reaction R01256. No gene is listed for this step.
9. L-Malyl-CoA <=> Glyoxylate. Reaction R00473 (mcl1), as in step 10 of module M00373.
10. Glyoxylate => Glycine. Reaction R00588 (LOKVESSMR4R_02647), as in step 2 of module M00346.

## Further reactions
- Crotonoyl-CoA <=> (S)-3-Hydroxybutanoyl-CoA. (S)-3-Hydroxybutanoyl-CoA <=> Crotonoyl-CoA + H2O (R03026, EC 4.2.1.150, 4.2.1.17). Catalysed by short-chain-enoyl-CoA hydratase: echA8 (LOKVESSMR4R_03319); 3-hydroxyacyl-CoA dehydrogenase / enoyl-CoA hydratase / 3-hydroxybutyryl-CoA epimerase: fadJ.
- (S)-3-Hydroxybutanoyl-CoA <=> Acetoacetyl-CoA. (S)-3-Hydroxybutanoyl-CoA + NAD+ <=> Acetoacetyl-CoA + NADH + H+ (R01975, EC 1.1.1.35). Catalysed by 3-hydroxyacyl-CoA dehydrogenase / enoyl-CoA hydratase / 3-hydroxybutyryl-CoA epimerase: fadJ; 3-hydroxyacyl-CoA dehydrogenase: fadB (LOKVESSMR4R_03940).
- Pyruvate => Oxaloacetate. ATP + Pyruvate + HCO3- <=> ADP + Orthophosphate + Oxaloacetate (R00344, EC 6.4.1.1). Catalysed by pyruvate carboxylase: cfiB (LOKVESSMR4R_00983).
- alpha-D-Glucose => alpha-D-Glucose 6-phosphate. ATP + alpha-D-Glucose <=> ADP + alpha-D-Glucose 6-phosphate (R01786, EC 2.7.1.2). Catalysed by glucokinase: glk (LOKVESSMR4R_01295).
- Glyoxylate + L-Glutamate => 2-Oxoglutarate + Glycine. Glycine + 2-Oxoglutarate <=> Glyoxylate + L-Glutamate (R00372, EC 2.6.1.44). Catalysed by alanine-glyoxylate transaminase / serine-glyoxylate transaminase / serine-pyruvate transaminase: LOKVESSMR4R_02647.
- Glyoxylate => Glycine. L-Alanine + Glyoxylate <=> Pyruvate + Glycine (R00369, EC 2.6.1.44). Catalysed by alanine-glyoxylate transaminase / serine-glyoxylate transaminase / serine-pyruvate transaminase: LOKVESSMR4R_02647.
- Glycine => Ammonia. Glycine + Tetrahydrofolate + NAD+ <=> 5,10-Methylenetetrahydrofolate + Ammonia + CO2 + NADH + H+ (R01221, EC 1.4.1.27). Catalysed by dihydrolipoyl dehydrogenase: lpd, lpd3.
- Acetate <=> Acetyl phosphate. ATP + Acetate <=> ADP + Acetyl phosphate (R00315, EC 2.7.2.1). Catalysed by acetate kinase: ackA (LOKVESSMR4R_02322).
- Acetate => Acetyl-CoA. ATP + Acetate + CoA <=> AMP + Diphosphate + Acetyl-CoA (R00235, EC 6.2.1.1). Catalysed by acetyl-CoA synthetase: acsA (LOKVESSMR4R_03349).
- Formate + Tetrahydrofolate => 10-Formyltetrahydrofolate. Tetrahydrofolate + Formate + ATP <=> ADP + Orthophosphate + 10-Formyltetrahydrofolate (R00943, EC 6.3.4.3). Catalysed by formate--tetrahydrofolate ligase: fhs (LOKVESSMR4R_00669).
- 10-Formyltetrahydrofolate => 5,10-Methenyltetrahydrofolate. 5,10-Methenyltetrahydrofolate + H2O <=> 10-Formyltetrahydrofolate + H+ (R01655, EC 3.5.4.9). Catalysed by methylenetetrahydrofolate dehydrogenase (NADP+) / methenyltetrahydrofolate cyclohydrolase: folD (LOKVESSMR4R_00671).
- 5,10-Methenyltetrahydrofolate => 5,10-Methylenetetrahydrofolate. 5,10-Methylenetetrahydrofolate + NADP+ <=> 5,10-Methenyltetrahydrofolate + NADPH (R01220, EC 1.5.1.5). Catalysed by methylenetetrahydrofolate dehydrogenase (NADP+) / methenyltetrahydrofolate cyclohydrolase: folD.
- 5,10-Methylenetetrahydrofolate => 5-Methyltetrahydrofolate. 5-Methyltetrahydrofolate + NAD+ <=> 5,10-Methylenetetrahydrofolate + NADH + H+ (R07168, EC 1.5.1.54). Catalysed by methylenetetrahydrofolate reductase (NADH): metF (LOKVESSMR4R_01305), metF (LOKVESSMR4R_02641).
- 3-Oxopropanoate => Acetyl-CoA. 3-Oxopropanoate + CoA + NAD+ <=> Acetyl-CoA + CO2 + NADH + H+ (R00705, EC 1.2.1.18, 1.2.1.27). Catalysed by malonate-semialdehyde dehydrogenase (acetylating) / methylmalonate-semialdehyde dehydrogenase: bauC (LOKVESSMR4R_01216).
- 3-Oxopropanoate => Acetyl-CoA. 3-Oxopropanoate + CoA + NADP+ <=> Acetyl-CoA + CO2 + NADPH + H+ (R00706, EC 1.2.1.18). Catalysed by malonate-semialdehyde dehydrogenase (acetylating) / methylmalonate-semialdehyde dehydrogenase: bauC.
- Trimethylamine => 2-(Methylthio)ethanesulfonate. Trimethylamine + Coenzyme M <=> 2-(Methylthio)ethanesulfonate + Dimethylamine (R09124, EC 2.1.1.250). Catalysed by trimethylamine---corrinoid protein Co-methyltransferase: LOKVESSMR4R_01538, LOKVESSMR4R_02988.
- 2-Dehydro-3-deoxy-D-gluconate => 2-Dehydro-3-deoxy-6-phospho-D-gluconate. ATP + 2-Dehydro-3-deoxy-D-gluconate <=> ADP + 2-Dehydro-3-deoxy-6-phospho-D-gluconate (R01541, EC 2.7.1.45). Catalysed by 2-dehydro-3-deoxygluconokinase: kdgK (LOKVESSMR4R_01879).
- Oxaloacetate => Phosphoenolpyruvate. ATP + Oxaloacetate <=> ADP + Phosphoenolpyruvate + CO2 (R00341, EC 4.1.1.49). Catalysed by phosphoenolpyruvate carboxykinase (ATP): pckA (LOKVESSMR4R_00202).
- Dihydrolipoylprotein => Lipoylprotein. Dihydrolipoylprotein + NAD+ <=> Lipoylprotein + NADH + H+ (R03815, EC 1.8.1.4). Catalysed by dihydrolipoyl dehydrogenase: lpd, lpd3.
- D-Ribose 5-phosphate <=> 5-Phospho-alpha-D-ribose 1-diphosphate. ATP + D-Ribose 5-phosphate <=> AMP + 5-Phospho-alpha-D-ribose 1-diphosphate (R01049, EC 2.7.6.1). Catalysed by ribose-phosphate pyrophosphokinase: prs (LOKVESSMR4R_00145).
- 2-Oxoglutarate <=> L-Glutamate. L-Glutamate + NADP+ + H2O <=> 2-Oxoglutarate + Ammonia + NADPH + H+ (R00248, EC 1.4.1.3). Catalysed by glutamate dehydrogenase (NAD(P)+): gdhA (LOKVESSMR4R_02081).
- (Z)-But-2-ene-1,2,3-tricarboxylate <=> (2S,3R)-3-Hydroxybutane-1,2,3-tricarboxylate. (2S,3R)-3-Hydroxybutane-1,2,3-tricarboxylate <=> (Z)-But-2-ene-1,2,3-tricarboxylate + H2O (R04425, EC 4.2.1.99). Catalysed by aconitate hydratase A / 2-methylisocitrate dehydratase: acnA.
- (S)-Malate <=> Acetyl-CoA + Glyoxylate. (S)-Malate + CoA <=> Acetyl-CoA + H2O + Glyoxylate (R00472, EC 2.3.3.9). Catalysed by malate synthase: glcB (LOKVESSMR4R_01024).
- Pyruvate => Acetyl-CoA. Pyruvate + CoA + NAD+ <=> Acetyl-CoA + CO2 + NADH + H+ (R00209, EC 1.2.1.104). Catalysed by pyruvate dehydrogenase E1 component subunit alpha: acoA (LOKVESSMR4R_01693); pyruvate dehydrogenase E1 component subunit beta: bfmBAB (LOKVESSMR4R_01694); dihydrolipoyl dehydrogenase: lpd, lpd3; pyruvate dehydrogenase E2 component (dihydrolipoyllysine-residue acetyltransferase): pdhC (LOKVESSMR4R_01695).
- (S)-3-Hydroxybutanoyl-CoA <=> Acetoacetyl-CoA. (S)-3-Hydroxybutanoyl-CoA + NADP+ <=> Acetoacetyl-CoA + NADPH + H+ (R01976, EC 1.1.1.157). Catalysed by 3-hydroxybutyryl-CoA dehydrogenase: mmgB (LOKVESSMR4R_00209).
- 2-Oxoglutarate => Succinyl-CoA. 2-Oxoglutarate + CoA + NAD+ <=> Succinyl-CoA + CO2 + NADH + H+ (R08549, EC 1.2.1.105). Catalysed by 2-oxoglutarate dehydrogenase E1 component: sucA; dihydrolipoyl dehydrogenase: lpd, lpd3; 2-oxoglutarate dehydrogenase E2 component (dihydrolipoamide succinyltransferase): sucB.
- alpha-D-Glucose 6-phosphate <=> beta-D-Fructose 6-phosphate (R02740, EC 5.3.1.9). Catalysed by glucose-6-phosphate isomerase: pgi.
- L-Serine => Ammonia + Pyruvate. L-Serine <=> Pyruvate + Ammonia (R00220, EC 4.3.1.17, 4.3.1.19). Catalysed by L-serine dehydratase: tdcG (LOKVESSMR4R_00921), sdaA (LOKVESSMR4R_01093), sdaA (LOKVESSMR4R_02472); threonine dehydratase: psdht (LOKVESSMR4R_01763), tdcB (LOKVESSMR4R_02237), tdcB (LOKVESSMR4R_02327).
- Formate => CO2. Formate + NAD+ <=> H+ + CO2 + NADH (R00519, EC 1.17.1.9). Catalysed by formate dehydrogenase major subunit: fdnG (LOKVESSMR4R_00556), LOKVESSMR4R_03296; formate dehydrogenase iron-sulfur subunit: fdhB1 (LOKVESSMR4R_00557); formate dehydrogenase subunit gamma: fdnI (LOKVESSMR4R_00558); formate dehydrogenase beta subunit: nqo1 (LOKVESSMR4R_02041).
- D-Gluconic acid => 6-Phospho-D-gluconate. ATP + D-Gluconic acid <=> ADP + 6-Phospho-D-gluconate (R01737, EC 2.7.1.12). Catalysed by gluconokinase: gntK (LOKVESSMR4R_02918).
- Formaldehyde => Formate. S-Formylglutathione + H2O <=> Formate + Glutathione (R00527, EC 3.1.2.12). Catalysed by S-formylglutathione hydrolase: fghA (LOKVESSMR4R_02903).
- Formaldehyde => Formate. S-(Hydroxymethyl)glutathione + NAD+ <=> S-Formylglutathione + NADH + H+ (R06983, EC 1.1.1.284). Catalysed by S-(hydroxymethyl)glutathione dehydrogenase / alcohol dehydrogenase: flhA (LOKVESSMR4R_02887).
- Links beta-D-Glucose and D-Glucono-1,5-lactone. beta-D-Glucose + NAD+ <=> D-Glucono-1,5-lactone + NADH + H+ (R01520, EC 1.1.1.47). Catalysed by glucose 1-dehydrogenase: gdhIV (LOKVESSMR4R_01373).
- D-Glucono-1,5-lactone => D-Gluconic acid. D-Glucono-1,5-lactone + H2O <=> D-Gluconic acid (R01519, EC 3.1.1.17). Catalysed by gluconolactonase: gnl (LOKVESSMR4R_01072).
- Links beta-D-Glucose and D-Glucono-1,5-lactone. beta-D-Glucose + NADP+ <=> D-Glucono-1,5-lactone + NADPH + H+ (R01521, EC 1.1.1.47). Catalysed by glucose 1-dehydrogenase: gdhIV.

## Modules complete in this genome
- Serine biosynthesis, glycerate-3P => serine (M00020)
- Cysteine biosynthesis, serine => cysteine (M00021)
- Citrate cycle, first carbon oxidation, oxaloacetate => 2-oxoglutarate (M00010)
- Citrate cycle, second carbon oxidation, 2-oxoglutarate => oxaloacetate (M00011)
- Glycolysis, core module involving three-carbon compounds (M00002)
- PRPP biosynthesis, ribose-5P => PRPP (M00005)
- Pentose phosphate pathway, non-oxidative phase, fructose-6P => ribose-5P (M00007)
- Entner-Doudoroff pathway, glucose-6P => glyceraldehyde-3P + pyruvate (M00008)
- Citrate cycle (TCA cycle, Krebs cycle) (M00009)
- Ethylmalonyl pathway (M00373)
- Propanoyl-CoA metabolism, propanoyl-CoA => succinyl-CoA (M00741)
- Pyruvate oxidation, pyruvate => acetyl-CoA (M00307)
- CAM (Crassulacean acid metabolism), light (M00169)
